# Homologous recombination - Chryseobacterium sp. T16E-39
KEGG pathway chry03440
Organism: Chryseobacterium sp. T16E-39 (Prokaryotes > Bacteria > Bacteroidota > Chryseobacterium)
Projected from a reference pathway through KEGG orthologs, so not all of it need apply to this organism.
Class: Genetic Information Processing > Replication and repair

Genes
  recJ (CEY12_16925): single-stranded-DNA-specific exonuclease RecJ [K07462; EC 3.1.-.-]
  CEY12_05250: single-stranded DNA-binding protein [K03111]
  CEY12_07075: DNA replication and repair protein RecF [K03629]
  recO (CEY12_18585): DNA repair protein RecO [K03584]
  CEY12_19065: recombination protein RecR [K06187]
  recA (CEY12_10975): recombinase RecA [K03553]
  CEY12_19455: DNA polymerase I [K02335; EC 2.7.7.7]
  ruvA (CEY12_17635): Holliday junction branch migration protein RuvA [K03550]
  CEY12_11875: Holliday junction branch migration DNA helicase RuvB [K03551; EC 5.6.2.4]
  CEY12_12420: crossover junction endodeoxyribonuclease RuvC [K01159; EC 3.1.21.10]
  CEY12_18630: ATP-dependent DNA helicase RecG [K03655; EC 5.6.2.4]
  CEY12_21275: DNA polymerase III subunit alpha [K02337; EC 2.7.7.7]
  CEY12_03835: DNA polymerase III subunit alpha [K02337; EC 2.7.7.7]
  dnaN (CEY12_06880): DNA polymerase III subunit beta [K02338; EC 2.7.7.7]
  CEY12_01925: DNA polymerase III subunit gamma/tau [K02343; EC 2.7.7.7]
  holA (CEY12_00580): DNA polymerase III subunit delta [K02340; EC 2.7.7.7]
  CEY12_08185: DNA polymerase III subunit delta' [K02341; EC 2.7.7.7]
  CEY12_13610: DNA polymerase III subunit epsilon [K02342; EC 2.7.7.7]
  CEY12_05115: DNA polymerase III subunit epsilon [K02342; EC 2.7.7.7]
  CEY12_10205: DNA polymerase III subunit epsilon [K02342; EC 2.7.7.7]
  priA (CEY12_21575): primosomal protein N' [K04066; EC 5.6.2.4]
